Pathway: Sulfur cycle - Edaphobacter paludis
KEGG pathway epl01320
Organism: Edaphobacter paludis (Prokaryotes > Bacteria > Acidobacteriota > Edaphobacter)
Genes are placed on KEGG's reference pathway by orthology. The organism may not use every step.
Only part of this genome's gene assignments is listed here.
Class: Pathway map

Reactions
* Sulfate => Adenylyl sulfate. ATP + Sulfate <=> Diphosphate + Adenylyl sulfate (R00529, EC 2.7.7.4). Catalysed by sulfate adenylyltransferase subunit 1: cysN (P4G45_13985); sulfate adenylyltransferase subunit 2: cysD (P4G45_13990).
